A KEGG organism pathway
Organism: Mycobacterium sp. JS623 (Prokaryotes > Bacteria > Actinomycetota > Mycobacterium)
Derived from the reference map by orthology, which does not show that the pathway is active here.

Reaction sequence 1
(1) D-Fructose 6-phosphate <=> D-Mannose 6-phosphate. D-Mannose 6-phosphate <=> D-Fructose 6-phosphate (R00772, EC 5.3.1.8). Catalysed by mannose-6-phosphate isomerase: Mycsm_01378, Mycsm_02433, Mycsm_06528.
(2) D-Mannose 6-phosphate <=> D-Mannose 1-phosphate (R01818, EC 5.4.2.8). Catalysed by phosphomannomutase: Mycsm_01376, Mycsm_01279.
(3) D-Mannose 1-phosphate => GDP-mannose. GTP + D-Mannose 1-phosphate <=> Diphosphate + GDP-mannose (R00885, EC 2.7.7.13). Catalysed by mannose-1-phosphate guanylyltransferase: Mycsm_01368, Mycsm_06529.

Reaction sequence 2
(1) GDP-mannose => GDP-4-dehydro-6-deoxy-D-mannose. GDP-mannose <=> GDP-4-dehydro-6-deoxy-D-mannose + H2O (R00888, EC 4.2.1.47). Catalysed by GDPmannose 4,6-dehydratase: Mycsm_01342.
(2) GDP-4-dehydro-6-deoxy-D-mannose => GDP-L-fucose. GDP-L-fucose + NADP+ <=> GDP-4-dehydro-6-deoxy-D-mannose + NADPH + H+ (R05692, EC 1.1.1.271). Catalysed by GDP-L-fucose synthase: Mycsm_01343.

Further reactions
  D-Fructose => D-Fructose 6-phosphate. ATP + D-Fructose <=> ADP + D-Fructose 6-phosphate (R00760, EC 2.7.1.4). Catalysed by fructokinase: Mycsm_05327.
  D-Fructose 6-phosphate => D-Fructose 1,6-bisphosphate. ATP + D-Fructose 6-phosphate <=> ADP + D-Fructose 1,6-bisphosphate (R00756, EC 2.7.1.11). Catalysed by ATP-dependent phosphofructokinase / diphosphate-dependent phosphofructokinase: Mycsm_02231.
  D-Fructose 1,6-bisphosphate => D-Fructose 6-phosphate. D-Fructose 1,6-bisphosphate + H2O <=> D-Fructose 6-phosphate + Orthophosphate (R00762, EC 3.1.3.11). Catalysed by fructose-1,6-bisphosphatase II: Mycsm_05057.
  D-Fructose 6-phosphate <=> D-Fructose 1,6-bisphosphate. Diphosphate + D-Fructose 6-phosphate <=> Orthophosphate + D-Fructose 1,6-bisphosphate (R00764, EC 2.7.1.90). Catalysed by ATP-dependent phosphofructokinase / diphosphate-dependent phosphofructokinase: Mycsm_02231.
  D-Fructose 1,6-bisphosphate <=> D-Glyceraldehyde 3-phosphate. D-Fructose 1,6-bisphosphate <=> Glycerone phosphate + D-Glyceraldehyde 3-phosphate (R01068, EC 4.1.2.13). Catalysed by fructose-bisphosphate aldolase, class I: Mycsm_03056; fructose-bisphosphate aldolase, class II: Mycsm_00393.
  D-Glyceraldehyde 3-phosphate <=> Glycerone phosphate (R01015, EC 5.3.1.1). Catalysed by triosephosphate isomerase (TIM): Mycsm_02864.
  D-Fructose 1-phosphate <=> Glycerone phosphate + D-Glyceraldehyde (R02568, EC 4.1.2.13). Catalysed by fructose-bisphosphate aldolase, class I: Mycsm_03056; fructose-bisphosphate aldolase, class II: Mycsm_00393.
  D-Fructose 1-phosphate => D-Fructose 1,6-bisphosphate. ATP + D-Fructose 1-phosphate <=> ADP + D-Fructose 1,6-bisphosphate (R13203, EC 2.7.1.56). Catalysed by 1-phosphofructokinase: Mycsm_00039.
  D-Fructose => D-Fructose 1-phosphate. Protein N(pi)-phospho-L-histidine + D-Fructose <=> Protein histidine + D-Fructose 1-phosphate (R03232, EC 2.7.1.202). Catalysed by fructose PTS system EIIBC or EIIC component: Mycsm_00038.
  1,4-beta-D-Mannan => D-Mannose. 1,4-beta-D-Mannan + (n-1) H2O <=> n D-Mannose (R01332, EC 3.2.1.78). Catalysed by mannan endo-1,4-beta-mannosidase: Mycsm_06519, Mycsm_06521.
  D-Sorbitol <=> D-Fructose. D-Sorbitol + NAD+ <=> D-Fructose + NADH + H+ (R00875, EC 1.1.1.14). Catalysed by L-iditol 2-dehydrogenase: Mycsm_05325, Mycsm_03834.
  L-Fuculose 1-phosphate => (S)-Lactaldehyde + Glycerone phosphate. L-Fuculose 1-phosphate <=> Glycerone phosphate + (S)-Lactaldehyde (R02262, EC 4.1.2.17). Catalysed by L-fuculose-phosphate aldolase: Mycsm_01042.
  D-Allose 6-phosphate <=> D-Allulose 6-phosphate (R09030, EC 5.3.1.6). Catalysed by ribose 5-phosphate isomerase B: Mycsm_04271.
  L-Fucose => L-Fucono-1,5-lactone. L-Fucose + NAD+ <=> L-Fucono-1,5-lactone + NADH + H+ (R08926, EC 1.1.1.122). Catalysed by D-threo-aldose 1-dehydrogenase: Mycsm_06793.
  Mannitol <=> D-Fructose. Mannitol + NAD+ <=> D-Fructose + NADH + H+ (R00868, EC 1.1.1.67). Catalysed by mannitol 2-dehydrogenase: Mycsm_05326.

The pathway described above: Fructose and mannose metabolism - Mycobacterium sp. JS623
KEGG pathway msa00051
Class: Metabolism > Carbohydrate metabolism

Modules complete in this genome
  GDP-L-Fuc biosynthesis, GDP-Man => GDP-L-Fuc (M01016)
  GDP-Man biosynthesis, Fru-6P => GDP-Man (M01000)
